output_orthofinder_from_ec042 (PaulineGHG/aucomana): L-isoleucine biosynthesis II
Organism: an organism or community that the file does not name
3 reactions and 8 genes.

- H+ + pyruvate + 2-oxobutanoate → (S)-2-aceto-2-hydroxybutanoate + CO2 in the cytosol. 2-aceto-2-hydroxy-butyrate synthase, encoded by (UTI89_C0085) or (UTI89_C4324) or (UTI89_C0086) or (UTI89_C4325) or (UTI89_C4227) or (UTI89_C4226).
- L-isoleucine + 2-oxoglutarate ⇌ L-glutamate + (3S)-3-methyl-2-oxopentanoate in the cytosol. branched-chain amino-acid aminotransferase, encoded by UTI89_C4326.
- (R)-2,3-dihydroxy-3-methylpentanoate → H2O + (3S)-3-methyl-2-oxopentanoate in the cytosol. 2,3-Dihydroxy-3-methylvalerate dehydratase, encoded by UTI89_C4327.